One subsystem of BiGGr 562_16372, a genome-scale metabolic model of Escherichia coli (genome 562.16372): 5 reactions and 7 genes.
The model file names no subsystems; reactions are grouped by the subsystem or pathway that their identifiers have in BiGG, VMH, KEGG or MetaCyc, so a group may be only a fragment of its pathway.

- 5-amino-6-(D-ribitylamino)uracil + (2S)-2-hydroxy-3-oxobutyl phosphate(2-) => 6,7-dimethyl-8-(1-D-ribityl)lumazine + 2 water + hydrogenphosphate in the cytosol. riboflavin synthase, encoded by GLMKKJFH_00372.
- ATP(4-) + pyridoxal => ADP(3-) + hydron + pyridoxal 5'-phosphate(2-) in the cytosol. pyridoxal kinase, encoded by GLMKKJFH_02309 or GLMKKJFH_01601.
- 2 hydron + 2 superoxide => hydrogen peroxide + dioxygen in the cytosol. superoxide dismutase, encoded by GLMKKJFH_03835 or GLMKKJFH_01621.
- 5-(2-hydroxyethyl)-4-methylthiazole + ATP(4-) => 4-methyl-5-(2-phosphonatooxyethyl)thiazole(2-) + ADP(3-) + hydron in the cytosol. hydroxyethylthiazole kinase, encoded by GLMKKJFH_02015.
- (R)-4'-phosphonatopantothenate(3-) + CTP(4-) + L-cysteine zwitterion => N-[(R)-4-phosphonatopantothenoyl]-L-cysteinate(3-) + cytidine 5'-monophosphate(2-) + hydron + diphosphate(3-) in the cytosol. phosphopantothenate-cysteine ligase, encoded by GLMKKJFH_03528.

Subsystem: Cofactor and Prosthetic Group Metabolism